fatty acid biosynthesis initiation (type I) in an organism or community that the file does not name
Subsystem of filtered-Reactions.tbl (DriesClose/Validation-PaRMMoSaHN), a genome-scale metabolic model of an organism or community that the file does not name. It holds 35 reactions and 9 genes.

- ATP + H2CO3 + Acetyl-CoA => Phosphate + H+ + ADP + Malonyl-CoA in the cytosol. Acetyl-CoA:carbon-dioxide ligase (ADP-forming) (EC 6.4.1.2), encoded by EGBHEG_18915. KEGG R00742; MetaNetX MNXR95219.
- Malonyl-CoA + ACP => CoA + Malonyl-acyl-carrierprotein- in the cytosol. Malonyl-CoA:[acyl-carrier-protein] S-malonyltransferase (EC 2.3.1.86), encoded by EGBHEG_01720. KEGG R01626; MetaNetX MNXR101421.
- H+ + Octanoyl-ACP + Malonyl-acyl-carrierprotein- => CO2 + 3-oxodecanoyl-acp + ACP in the cytosol. Octanoyl-[acyl-carrier protein]:malonyl-[acyl-carrier-protein] C-acyltransferase (decarboxylating) (EC 2.3.1.179, 2.3.1.41), encoded by EGBHEG_01720 or EGBHEG_11405 or EGBHEG_18875 or EGBHEG_18895 or EGBHEG_25505 or EGBHEG_25510 or EGBHEG_25580. KEGG R04960; MetaNetX MNXR109251.
- H+ + NADPH + 3-oxodecanoyl-acp => NADP + (R)-3-Hydroxydecanoyl-[acyl-carrier protein] in the cytosol. (3R)-3-Hydroxydecanoyl-[acyl-carrier-protein]:NADP+ oxidoreductase (EC 2.3.1.86), encoded by EGBHEG_01720. KEGG R04534; MetaNetX MNXR94941.
- (R)-3-Hydroxydecanoyl-[acyl-carrier protein] <=> H2O + (2E)-Decenoyl-[acp] in the cytosol. (3R)-3-Hydroxybutanoyl-[acyl-carrier-protein] hydro-lyase (EC 2.3.1.86), encoded by EGBHEG_01720. KEGG R04535; MetaNetX MNXR94876.
- H+ + NADH + (2E)-Decenoyl-[acp] => NAD + Decanoyl-ACP in the cytosol. Decanoyl-[acyl-carrier protein]:malonyl-CoA C-acyltransferase(decarboxylating, oxoacyl- and enoyl-reducing) (EC 1.3.1.9), encoded by EGBHEG_01665 or EGBHEG_01720. KEGG R04961; MetaNetX MNXR109252.
- H+ + Decanoyl-ACP + Malonyl-acyl-carrierprotein- => CO2 + 3-oxododecanoyl-acp + ACP in the cytosol. Decanoyl-[acyl-carrier protein]:malonyl-[acyl-carrier-protein] C-acyltransferase (decarboxylating) (EC 2.3.1.179, 2.3.1.41), encoded by EGBHEG_01720 or EGBHEG_11405 or EGBHEG_18875 or EGBHEG_18895 or EGBHEG_25505 or EGBHEG_25510 or EGBHEG_25580. KEGG R04963; MetaNetX MNXR109254.
- NADP + D-3-Hydroxydodecanoyl-[acp] <=> H+ + NADPH + 3-oxododecanoyl-acp in the cytosol. (3R)-3-Hydroxydodecanoyl-[acyl-carrier-protein]:NADP+ oxidoreductase (EC 2.3.1.86), encoded by EGBHEG_01720. KEGG R04964; MetaNetX MNXR94942.
- Acetyl-CoA + ACP <=> CoA + Acetyl-ACP in the cytosol. acetyl-CoA:[acyl-carrier-protein] S-acetyltransferase (EC 2.3.1.180), encoded by EGBHEG_01720 or EGBHEG_18875 or EGBHEG_25580. KEGG R01624; MetaNetX MNXR95376.
- H+ + Malonyl-acyl-carrierprotein- + Acetyl-ACP => CO2 + Acetoacetyl-ACP + ACP in the cytosol. Acyl-[acyl-carrier-protein]:malonyl-[acyl-carrier-protein] C-acyltransferase (decarboxylating) (EC 2.3.1.179, 2.3.1.41), encoded by EGBHEG_01720 or EGBHEG_11405 or EGBHEG_18875 or EGBHEG_18895 or EGBHEG_25505 or EGBHEG_25510 or EGBHEG_25580. KEGG R04355; MetaNetX MNXR100912.
- NADP + (R)-3-Hydroxybutanoyl-[acyl-carrier protein] <=> H+ + NADPH + Acetoacetyl-ACP in the cytosol. (3R)-3-Hydroxybutanoyl-[acyl-carrier protein]:NADP+ oxidoreductase (EC 2.3.1.86), encoded by EGBHEG_01720. KEGG R04533; MetaNetX MNXR94951.
- H+ + NADPH + (2E)-Decenoyl-[acp] => NADP + Decanoyl-ACP in the cytosol. Decanoyl-[acyl-carrier protein]:malonyl-CoA C-acyltransferase(decarboxylating, oxoacyl- and enoyl-reducing and thioester-hydrolysing) (EC 2.3.1.86, 2.3.1.85), encoded by EGBHEG_01720. KEGG R04962; MetaNetX MNXR109253.
- H+ + Myristoyl-ACP + Malonyl-acyl-carrierprotein- => CO2 + 3-oxohexadecanoyl-acp + ACP in the cytosol. Tetradecanoyl-[acyl-carrier protein]:malonyl-[acyl-carrier-protein] C-acyltransferase (decarboxylating) (EC 2.3.1.179, 2.3.1.41), encoded by EGBHEG_01720 or EGBHEG_11405 or EGBHEG_18875 or EGBHEG_18895 or EGBHEG_25505 or EGBHEG_25510 or EGBHEG_25580. KEGG R04968; MetaNetX MNXR109257.
- NADP + R-3-hydroxypalmitoyl-acyl-carrierprotein- <=> H+ + NADPH + 3-oxohexadecanoyl-acp in the cytosol. (3R)-3-Hydroxypalmitoyl-[acyl-carrier-protein]:NADP+ oxidoreductase (EC 2.3.1.86), encoded by EGBHEG_01720. KEGG R04543; MetaNetX MNXR94946.
- H+ + Dodecanoyl-ACP + Malonyl-acyl-carrierprotein- => CO2 + 3-oxotetradecanoyl-acp + ACP in the cytosol. dodecanoyl-[acyl-carrier-protein]:malonyl-[acyl-carrier-protein] C-acyltransferase (decarboxylating) (EC 2.3.1.179, 2.3.1.41), encoded by EGBHEG_01720 or EGBHEG_11405 or EGBHEG_18875 or EGBHEG_18895 or EGBHEG_25505 or EGBHEG_25510 or EGBHEG_25580. KEGG R04726; MetaNetX MNXR109082.
- NADP + HMA <=> H+ + NADPH + 3-oxotetradecanoyl-acp in the cytosol. (3R)-3-Hydroxytetradecanoyl-[acyl-carrier-protein]:NADP+ oxidoreductase (EC 2.3.1.86), encoded by EGBHEG_01720. KEGG R04566; MetaNetX MNXR94944.
- H+ + Butyryl-ACP + Malonyl-acyl-carrierprotein- => CO2 + 3-Oxohexanoyl-[acp] + ACP in the cytosol. butyryl-[acyl-carrier protein]:malonyl-[acyl-carrier-protein] C-acyltransferase (decarboxylating) (EC 2.3.1.179, 2.3.1.41), encoded by EGBHEG_01720 or EGBHEG_11405 or EGBHEG_18875 or EGBHEG_18895 or EGBHEG_25505 or EGBHEG_25510 or EGBHEG_25580. KEGG R04952; MetaNetX MNXR109245.
- NADP + D-3-Hydroxyhexanoyl-[acp] <=> H+ + NADPH + 3-Oxohexanoyl-[acp] in the cytosol. (3R)-3-Hydroxyhexanoyl-[acyl-carrier-protein]:NADP+ oxidoreductase (EC 2.3.1.86), encoded by EGBHEG_01720. KEGG R04953; MetaNetX MNXR94952.
- H+ + Hexanoyl-ACP + Malonyl-acyl-carrierprotein- => CO2 + 3-oxooctanoyl-acp + ACP in the cytosol. hexanoyl-[acyl-carrier protein]:malonyl-[acyl-carrier-protein] C-acyltransferase (decarboxylating) (EC 2.3.1.179, 2.3.1.41), encoded by EGBHEG_01720 or EGBHEG_11405 or EGBHEG_18875 or EGBHEG_18895 or EGBHEG_25505 or EGBHEG_25510 or EGBHEG_25580. KEGG R04957; MetaNetX MNXR109248.
- NADP + (R)-3-Hydroxyoctanoyl-[acyl-carrier protein] <=> H+ + NADPH + 3-oxooctanoyl-acp in the cytosol. (3R)-3-Hydroxyoctanoyl-[acyl-carrier-protein]:NADP+ oxidoreductase (EC 2.3.1.86), encoded by EGBHEG_01720. KEGG R04536; MetaNetX MNXR94953.
- H+ + NADH + But-2-enoyl-[acyl-carrier protein] => NAD + Butyryl-ACP in the cytosol. Butyryl-[acyl-carrier protein]:malonyl-CoA C-acyltransferase(decarboxylating, oxoacyl- and enoyl-reducing) (EC 1.3.1.9), encoded by EGBHEG_01665 or EGBHEG_01720. KEGG R04429; MetaNetX MNXR108883.
- H+ + NADH + (2E)-Dodecenoyl-[acp] => NAD + Dodecanoyl-ACP in the cytosol. Dodecanoyl-[acyl-carrier protein]:malonyl-CoA C-acyltransferase(decarboxylating, oxoacyl- and enoyl-reducing) (EC 1.3.1.9), encoded by EGBHEG_01665 or EGBHEG_01720. KEGG R04724; MetaNetX MNXR109080.
- D-3-Hydroxyhexanoyl-[acp] <=> H2O + (2E)-Hexenoyl-[acp] in the cytosol. (3R)-3-Hydroxybutanoyl-[acyl-carrier-protein] hydro-lyase (EC 2.3.1.86), encoded by EGBHEG_01720. KEGG R04954; MetaNetX MNXR94887.
- H+ + NADH + (2E)-Hexenoyl-[acp] => NAD + Hexanoyl-ACP in the cytosol. Hexanoyl-[acyl-carrier protein]:malonyl-CoA C-acyltransferase(decarboxylating, oxoacyl- and enoyl-reducing) (EC 1.3.1.9), encoded by EGBHEG_01665 or EGBHEG_01720. KEGG R04955; MetaNetX MNXR109246.
- H+ + NADPH + (2E)-Hexenoyl-[acp] => NADP + Hexanoyl-ACP in the cytosol. Hexanoyl-[acyl-carrier protein]:oxoacyl- and enoyl-reducing and thioester-hydrolysing) (EC 2.3.1.86, 2.3.1.85), encoded by EGBHEG_01720. KEGG R04956; MetaNetX MNXR109247.
- R-3-hydroxypalmitoyl-acyl-carrierprotein- <=> H2O + (2E)-Hexadecenoyl-[acp] in the cytosol. (3R)-3-Hydroxypalmitoyl-[acyl-carrier-protein] hydro-lyase (EC 2.3.1.86), encoded by EGBHEG_01720. KEGG R04544; MetaNetX MNXR94881.
- H+ + NADH + (2E)-Hexadecenoyl-[acp] => NAD + hexadecanoyl-acp in the cytosol. Hexadecanoyl-[acyl-carrier protein]:malonyl-CoA C-acyltransferase(decarboxylating, oxoacyl- and enoyl-reducing) (EC 1.3.1.9), encoded by EGBHEG_01665 or EGBHEG_01720. KEGG R04969; MetaNetX MNXR109258.
- H+ + NADPH + (2E)-Hexadecenoyl-[acp] => NADP + hexadecanoyl-acp in the cytosol. Hexadecanoyl-[acyl-carrier protein:malonyl-CoA C-acyltransferase(decarboxylating, oxoacyl- and enoyl-reducing and thioester-hydrolysing) (EC 2.3.1.86, 2.3.1.85), encoded by EGBHEG_01720. KEGG R04970; MetaNetX MNXR109259.
- (R)-3-Hydroxyoctanoyl-[acyl-carrier protein] => H2O + (2E)-Octenoyl-[acp] in the cytosol. (3R)-3-Hydroxybutanoyl-[acyl-carrier-protein] hydro-lyase (EC 2.3.1.86), encoded by EGBHEG_01720. KEGG R04537; MetaNetX MNXR94888.
- H+ + NADH + (2E)-Octenoyl-[acp] => NAD + Octanoyl-ACP in the cytosol. Octanoyl-[acyl-carrier protein]:malonyl-CoA C-acyltransferase(decarboxylating, oxoacyl- and enoyl-reducing) (EC 1.3.1.9), encoded by EGBHEG_01665 or EGBHEG_01720. KEGG R04958; MetaNetX MNXR109249.
- H+ + NADPH + (2E)-Octenoyl-[acp] => NADP + Octanoyl-ACP in the cytosol. Octanoyl-[acyl-carrier protein]:malonyl-CoA C-acyltransferase(decarboxylating, oxoacyl- and enoyl-reducing and thioester-hydrolysing) (EC 2.3.1.86, 2.3.1.85), encoded by EGBHEG_01720. KEGG R04959; MetaNetX MNXR109250.
- HMA <=> H2O + (2E)-Tetradecenoyl-[acp] in the cytosol. (3R)-3-Hydroxypalmitoyl-[acyl-carrier-protein] hydro-lyase (EC 2.3.1.86), encoded by EGBHEG_01720. KEGG R04568; MetaNetX MNXR94879.
- H+ + NADH + (2E)-Tetradecenoyl-[acp] => NAD + Myristoyl-ACP in the cytosol. Tetradecanoyl-[acyl-carrier protein]:malonyl-CoA C-acyltransferase(decarboxylating, oxoacyl- and enoyl-reducing) (EC 1.3.1.9), encoded by EGBHEG_01665 or EGBHEG_01720. KEGG R04966; MetaNetX MNXR109255.
- H+ + NADPH + (2E)-Tetradecenoyl-[acp] => NADP + Myristoyl-ACP in the cytosol. Tetradecanoyl-[acyl-carrier protein]:malonyl-CoA C-acyltransferase(decarboxylating, oxoacyl- and enoyl-reducing and thioester-hydrolysing) (EC 2.3.1.86, 2.3.1.85), encoded by EGBHEG_01720. KEGG R04967; MetaNetX MNXR109256.
- H+ + NADPH + (2E)-Dodecenoyl-[acp] => NADP + Dodecanoyl-ACP in the cytosol. Dodecanoyl-[acyl-carrier protein]: malonyl-CoA C-acyltransferase(decarboxylating, oxoacyl- and enoyl-reducing and thioester-hydrolysing) (EC 2.3.1.86, 2.3.1.85), encoded by EGBHEG_01720. KEGG R04725; MetaNetX MNXR109081.

Genes: EGBHEG_18915, EGBHEG_01665, EGBHEG_01720, EGBHEG_11405, EGBHEG_18875, EGBHEG_18895, EGBHEG_25505, EGBHEG_25510, EGBHEG_25580